GCF_964063355.1_Latilactobacillus_curvatus_CIRM-BIA2781_protein_gapfilled_noO2_appliedMedium (Shinzen31/content): Fatty acid elongation
Organism: an organism or community that the file does not name
6 reactions and 1 gene.
The model file names no subsystems; reactions are grouped by the subsystem or pathway that their identifiers have in BiGG, VMH, KEGG or MetaCyc, so a group may be only a fragment of its pathway.

1. Octanoyl-CoA:acetyl-CoA C-acyltransferase, EC 2.3.1.16
   Octanoyl-CoA + Acetyl-CoA <-> 3-Oxodecanoyl-CoA + CoA  (cytosol)
   Genes: WP_004270998.1 or WP_004270998.1

2. myristoyl-CoA:acetylCoA C-myristoyltransferase, EC 2.3.1.155, 2.3.1.16
   Myristoyl-CoA + Acetyl-CoA <-> 3-Oxopalmitoyl-CoA + CoA  (cytosol)
   Genes: WP_004270998.1

3. Hexanoyl-CoA:acetyl-CoA C-acyltransferase, EC 2.3.1.16
   Hexanoyl-CoA + Acetyl-CoA <-> 3-Oxooctanoyl-CoA + CoA  (cytosol)
   Genes: WP_004270998.1

4. butanoyl-CoA:acetyl-CoA C-butanoyltransferase, EC 2.3.1.16, 2.3.1.9
   Butyryl-CoA + Acetyl-CoA <-> 3-Oxohexanoyl-CoA + CoA  (cytosol)
   Genes: WP_004270998.1 or WP_004270998.1

5. Decanoyl-CoA:acetyl-CoA C-acyltransferase, EC 2.3.1.16
   Decanoyl-CoA + Acetyl-CoA <-> 3-Oxododecanoyl-CoA + CoA  (cytosol)
   Genes: WP_004270998.1 or WP_004270998.1

6. Lauroyl-CoA:acetyl-CoA C-acyltransferase, EC 2.3.1.16
   Lauroyl-CoA + Acetyl-CoA <-> 3-Oxotetradecanoyl-CoA + CoA  (cytosol)
   Genes: WP_004270998.1 or WP_004270998.1